Pathway: Nitrogen cycle - Sphingorhabdus sp. M41
KEGG pathway sphg01310
Organism: Sphingorhabdus sp. M41 (Prokaryotes > Bacteria > Alphaproteobacteria > Sphingorhabdus)
The steps and any description are KEGG's general ones. This genome's genes are matched to them by orthology.
Class: Pathway map

This map is essentially the same as map00910 Nitrogen metabolism, but an emphasis here is how chemical compounds are transformed as a biogeochemical cycle and how different microorganisms are involved in specific transformation processes represented by KEGG module M numbers. They include: nitrogen fixation of converting atmospheric nitrogen to ammonia by diazotrophs, such as Rhizobium and Klebsiella, nitrification or oxidation of ammonia to nitrite and nitrate by denitrifying bacteria, such as Nitrosospira, denitrification or reduction of nitrate ultimately to molecular nitrogen by denitrifying bacteria, such as Pseudomonas, dissimilatory nitrate reduction from nitrate to ammonia by many bacteria including Enterobacteria, and annamox or anaerobic ammonium oxidation for conversion of nitrite and ammonium ion directly to molecular nitrogen by certain Planctomycetota. In the nitrogen cycle, eukaryotes are involved only in the energy-consuming assimilatory nitrate reduction. More details of organism groups responsible for each transformation step can be viewed from Taxonomy mapping.

Assimilatory nitrate reduction, nitrate => ammonia (module M00531, complete in this genome)
(1) Nitrate => Nitrite. Nitrite + Acceptor + H2O <=> Nitrate + Reduced acceptor (R00798, EC 1.7.99.-). Catalysed by assimilatory nitrate reductase catalytic subunit: AZE99_07865.
(2) Nitrite => Ammonia. Ammonia + 3 NAD+ + 2 H2O <=> Nitrite + 3 NADH + 3 H+ (R00787, EC 1.7.1.4). Catalysed by nitrite reductase [NAD(P)H] small subunit: AZE99_07870; nitrite reductase [NAD(P)H] large subunit: AZE99_07875. Alternatively: Ammonia + 3 NADP+ + 2 H2O <=> Nitrite + 3 NADPH + 3 H+ (R00789, EC 1.7.1.4). Catalysed by nitrite reductase [NAD(P)H] small subunit: AZE99_07870; nitrite reductase [NAD(P)H] large subunit: AZE99_07875.

Modules complete in this genome
  Assimilatory nitrate reduction, nitrate => ammonia (M00531)
